The Consensus Genome-Scale Metabolic Model of Yeast (KingriderHossein/auxoyeast-repro): Transport [c, e] (part 1 of 2)
Organism: an organism or community that the file does not name
268 reactions and 121 genes.

1. ATPase, cytosolic, EC 3.6.1.5, 3.6.3.6
   ATP [cytoplasm] + H2O [cytoplasm] -> ADP [cytoplasm] + H+ [extracellular] + phosphate [cytoplasm]
   Genes: (PMP1 and PMP2 and PMA1) or (PMP1 and PMP2 and PMA2) or YND1

2. (R)-mevalonate transport
   (R)-mevalonate [extracellular] <-> (R)-mevalonate [cytoplasm]
   Genes: AQR1 or JEN1

3. (R,R)-butanediol transport
   (R,R)-2,3-butanediol [cytoplasm] <-> (R,R)-2,3-butanediol [extracellular]

4. 2-methylbutyl transport
   2-methylbutyl acetate [cytoplasm] -> 2-methylbutyl acetate [extracellular]

5. 4-aminobutyrate transport
   gamma-aminobutyrate [extracellular] + H+ [extracellular] -> gamma-aminobutyrate [cytoplasm] + H+ [cytoplasm]
   Genes: UGA4 or PUT4

6. 5-aminolevulinate transport
   5-aminolevulinate [extracellular] + H+ [extracellular] -> 5-aminolevulinate [cytoplasm] + H+ [cytoplasm]
   Genes: UGA4

7. 5-formyltetrahydrofolic acid transport
   5-formyltetrahydrofolic acid [extracellular] <-> 5-formyltetrahydrofolic acid [cytoplasm]

8. 8-Amino-7-oxononanoate transport
   8-amino-7-oxononanoate [extracellular] + H+ [extracellular] <-> 8-amino-7-oxononanoate [cytoplasm] + H+ [cytoplasm]
   Genes: BIO5

9. acetate transport
   acetate [cytoplasm] <-> acetate [extracellular]
   Genes: ADY2

10. acetic ester transport
   ethyl acetate [cytoplasm] -> ethyl acetate [extracellular]

11. adenine transport
   adenine [extracellular] + H+ [extracellular] -> adenine [cytoplasm] + H+ [cytoplasm]
   Genes: FCY2 or FCY21 or FCY22

12. adenosine transport
   adenosine [extracellular] + H+ [extracellular] -> adenosine [cytoplasm] + H+ [cytoplasm]
   Genes: FUN26

13. allantoate uniport
   allantoate [extracellular] -> allantoate [cytoplasm]
   Genes: DAL5

14. allantoin uniport
   allantoin [extracellular] -> allantoin [cytoplasm]
   Genes: DAL4

15. ammonia transport
   ammonium [extracellular] <-> ammonium [cytoplasm]
   Genes: ATO3 or MEP1 or MEP2 or MEP3

16. biotin uptake
   biotin [extracellular] + H+ [extracellular] -> biotin [cytoplasm] + H+ [cytoplasm]
   Genes: VHT1

17. cytidine transport
   cytidine [extracellular] + H+ [extracellular] -> cytidine [cytoplasm] + H+ [cytoplasm]
   Genes: FUN26

18. cytosine transport
   cytosine [extracellular] + H+ [extracellular] -> cytosine [cytoplasm] + H+ [cytoplasm]
   Genes: FCY2 or FCY21 or FCY22 or TPN1

19. D-fructose transport
   D-fructose [extracellular] -> D-fructose [cytoplasm]
   Genes: HXT15 or HXT7 or HXT6 or HXT3 or HXT13 or HXT10 or HXT4 or HXT1 or HXT5 or HXT8 or HXT9 or HXT16 or HXT2 or HXT17 or HXT11
   Note: NOTES: equation curated (Issue #332)

20. D-galactose transport
   D-galactose [extracellular] + H+ [extracellular] -> D-galactose [cytoplasm] + H+ [cytoplasm]
   Genes: HXT10 or HXT9 or GAL2 or HXT14 or HXT11

21. D-lactate transport
   (R)-lactate [extracellular] + H+ [extracellular] <-> (R)-lactate [cytoplasm] + H+ [cytoplasm]
   Genes: JEN1

22. D-mannose transport
   D-mannose [extracellular] + H+ [extracellular] -> D-mannose [cytoplasm] + H+ [cytoplasm]
   Genes: HXT15 or HXT7 or HXT1 or HXT6 or HXT3 or HXT13 or HXT10 or HXT5 or HXT8 or HXT9 or HXT16 or HXT17 or HXT11

23. episterol transport
   episterol [extracellular] <-> episterol [cytoplasm]
   Genes: PDR11 or AUS1

24. ergosterol transport
   ergosterol [extracellular] <-> ergosterol [cytoplasm]
   Genes: PDR11 or AUS1

25. ethanolamine transport
   ethanolamine [extracellular] <-> ethanolamine [cytoplasm]
   Genes: HNM1

26. fecosterol transport
   fecosterol [extracellular] <-> fecosterol [cytoplasm]
   Genes: PDR11 or AUS1

27. folic acid transport
   folate [extracellular] <-> folate [cytoplasm]

28. glucose transport
   D-glucose [extracellular] -> D-glucose [cytoplasm]
   Genes: HXT15 or MPH2 or HXT7 or HXT6 or HXT3 or STL1 or HXT13 or HXT10 or HXT4 or HXT1 or HXT5 or HXT8 or HXT9 or HXT16 or MPH3 or GAL2 or HXT2 or HXT17 or HXT11 or CIN10

29. glutathione transport
   glutathione [extracellular] -> glutathione [cytoplasm]
   Genes: OPT1

30. glycero-3-phospho-1-inositol transport
   1-(sn-glycero-3-phospho)-1D-myo-inositol [extracellular] <-> 1-(sn-glycero-3-phospho)-1D-myo-inositol [cytoplasm]
   Genes: GIT1

31. glycero-3-phosphocholine transport
   sn-glycero-3-phosphocholine [extracellular] <-> sn-glycero-3-phosphocholine [cytoplasm]
   Genes: GIT1

32. glycine transport
   H+ [extracellular] + L-glycine [extracellular] <-> H+ [cytoplasm] + L-glycine [cytoplasm]
   Genes: AGP1 or GAP1 or TAT2 or PUT4 or DIP5

33. guanine transport
   guanine [extracellular] + H+ [extracellular] <-> guanine [cytoplasm] + H+ [cytoplasm]
   Genes: FCY2 or FCY21 or FCY22

34. inositol transport
   H+ [extracellular] + myo-inositol [extracellular] -> H+ [cytoplasm] + myo-inositol [cytoplasm]
   Genes: ITR1 or ITR2

35. iron (II) transport
   iron(2+) [extracellular] -> iron(2+) [cytoplasm]
   Genes: FET4 or FET3

36. isoamyl acetate transport
   isoamyl acetate [cytoplasm] -> isoamyl acetate [extracellular]

37. isobutyl acetate transport
   isobutyl acetate [cytoplasm] -> isobutyl acetate [extracellular]

38. L-alanine transport
   H+ [extracellular] + L-alanine [extracellular] <-> H+ [cytoplasm] + L-alanine [cytoplasm]
   Genes: AGP1 or GAP1 or PUT4 or DIP5

39. L-arganine transport
   H+ [extracellular] + L-arginine [extracellular] <-> H+ [cytoplasm] + L-arginine [cytoplasm]
   Genes: CAN1 or GAP1 or ALP1

40. L-asparagine transport
   H+ [extracellular] + L-asparagine [extracellular] <-> H+ [cytoplasm] + L-asparagine [cytoplasm]
   Genes: AGP1 or GNP1 or GAP1 or DIP5

41. L-aspartate transport
   H+ [extracellular] + L-aspartate [extracellular] <-> H+ [cytoplasm] + L-aspartate [cytoplasm]
   Genes: AGP3 or GAP1 or DIP5

42. L-carnitine transport
   (R)-carnitine [extracellular] <-> (R)-carnitine [cytoplasm]
   Genes: AGP2

43. L-cystine transport
   H+ [extracellular] + L-cysteine [extracellular] <-> H+ [cytoplasm] + L-cysteine [cytoplasm]
   Genes: BAP2 or TAT1 or AGP1 or BAP3 or GNP1 or GAP1 or TAT2

44. L-glutamate transport
   H+ [extracellular] + L-glutamate [extracellular] <-> H+ [cytoplasm] + L-glutamate [cytoplasm]
   Genes: AGP1 or AGP3 or GAP1 or DIP5

45. L-glutamine transport
   H+ [extracellular] + L-glutamine [extracellular] <-> H+ [cytoplasm] + L-glutamine [cytoplasm]
   Genes: AGP1 or GNP1 or GAP1 or DIP5

46. L-histidine transport
   H+ [extracellular] + L-histidine [extracellular] <-> H+ [cytoplasm] + L-histidine [cytoplasm]
   Genes: TAT1 or HIP1 or GAP1

47. L-isoleucine transport
   H+ [extracellular] + L-isoleucine [extracellular] <-> H+ [cytoplasm] + L-isoleucine [cytoplasm]
   Genes: BAP2 or TAT1 or AGP1 or BAP3 or GAP1

48. L-lactate transport
   (S)-lactate [extracellular] + H+ [extracellular] -> (S)-lactate [cytoplasm] + H+ [cytoplasm]
   Genes: JEN1

49. L-leucine transport
   H+ [extracellular] + L-leucine [extracellular] <-> H+ [cytoplasm] + L-leucine [cytoplasm]
   Genes: BAP2 or TAT1 or AGP1 or BAP3 or GNP1 or GAP1

50. L-lysine transport
   H+ [extracellular] + L-lysine [extracellular] <-> H+ [cytoplasm] + L-lysine [cytoplasm]
   Genes: GAP1 or LYP1

51. L-methionine transport
   H+ [extracellular] + L-methionine [extracellular] <-> H+ [cytoplasm] + L-methionine [cytoplasm]
   Genes: BAP2 or AGP1 or BAP3 or GNP1 or MUP1 or MUP3 or GAP1

52. L-phenylalanine transport
   H+ [extracellular] + L-phenylalanine [extracellular] <-> H+ [cytoplasm] + L-phenylalanine [cytoplasm]
   Genes: BAP2 or AGP1 or BAP3 or GAP1 or TAT2

53. L-proline transport
   H+ [extracellular] + L-proline [extracellular] <-> H+ [cytoplasm] + L-proline [cytoplasm]
   Genes: GAP1 or PUT4

54. L-serine transport
   H+ [extracellular] + L-serine [extracellular] <-> H+ [cytoplasm] + L-serine [cytoplasm]
   Genes: AGP1 or GNP1 or AGP3 or GAP1 or DIP5 or TMS1

55. L-threonine transport
   H+ [extracellular] + L-threonine [extracellular] <-> H+ [cytoplasm] + L-threonine [cytoplasm]
   Genes: AGP1 or GNP1 or GAP1

56. L-tryptophan transport
   H+ [extracellular] + L-tryptophan [extracellular] <-> H+ [cytoplasm] + L-tryptophan [cytoplasm]
   Genes: BAP2 or TAT1 or BAP3 or GAP1 or TAT2

57. L-tyrosine transport
   H+ [extracellular] + L-tyrosine [extracellular] <-> H+ [cytoplasm] + L-tyrosine [cytoplasm]
   Genes: BAP2 or TAT1 or AGP1 or BAP3 or GAP1 or TAT2

58. L-valine transport
   H+ [extracellular] + L-valine [extracellular] <-> H+ [cytoplasm] + L-valine [cytoplasm]
   Genes: BAP2 or TAT1 or AGP1 or BAP3 or GAP1

59. lanosterol transport
   lanosterol [extracellular] <-> lanosterol [cytoplasm]
   Genes: PDR11 or AUS1

60. maltose transport
   H+ [extracellular] + maltose [extracellular] -> H+ [cytoplasm] + maltose [cytoplasm]
   Genes: MAL31 or MPH2 or MAL11 or MPH3

61. N,N'-diformyldityrosine transport
   N,N'-diformyldityrosine [cytoplasm] -> N,N'-diformyldityrosine [extracellular]
   Genes: DTR1

62. nicotinate transport
   nicotinate [extracellular] <-> nicotinate [cytoplasm]
   Genes: TNA1

63. orntithine transport
   H+ [extracellular] + ornithine [extracellular] <-> H+ [cytoplasm] + ornithine [cytoplasm]
   Genes: GAP1

64. pantothenate transport
   (R)-pantothenate [extracellular] + H+ [extracellular] <-> (R)-pantothenate [cytoplasm] + H+ [cytoplasm]
   Genes: FEN2

65. phenethyl acetate transport
   phenethyl acetate [cytoplasm] -> phenethyl acetate [extracellular]

66. phosphate transport
   H+ [extracellular] + phosphate [extracellular] <-> H+ [cytoplasm] + phosphate [cytoplasm]
   Genes: PHO89 or PHO87 or PHO90 or PHO84 or PHO91

67. potassium transport
   H+ [extracellular] + potassium [extracellular] <-> H+ [cytoplasm] + potassium [cytoplasm]
   Genes: NHX1 or TRK1

68. pyridoxine symport
   H+ [extracellular] + pyridoxine [extracellular] <-> H+ [cytoplasm] + pyridoxine [cytoplasm]
   Genes: TPN1

69. pyruvate transport
   H+ [extracellular] + pyruvate [extracellular] <-> H+ [cytoplasm] + pyruvate [cytoplasm]
   Genes: JEN1

70. S-adenosyl-L-methionine transport
   H+ [extracellular] + S-adenosyl-L-methionine [extracellular] -> H+ [cytoplasm] + S-adenosyl-L-methionine [cytoplasm]
   Genes: SAM3

71. S-methylmethionine permease
   H+ [extracellular] + S-methyl-L-methionine [extracellular] -> H+ [cytoplasm] + S-methyl-L-methionine [cytoplasm]
   Genes: MMP1

72. sodium proton antiporter
   H+ [extracellular] + sodium [cytoplasm] <-> H+ [cytoplasm] + sodium [extracellular]
   Genes: NHX1 or NHA1

73. spermine transport
   H+ [cytoplasm] + spermine [extracellular] <-> H+ [extracellular] + spermine [cytoplasm]
   Genes: TPO2 or TPO1 or TPO4 or TPO3

74. sulfate uniport
   sulphate [extracellular] -> sulphate [cytoplasm]
   Genes: SUL1 or SUL2

75. sulfite transport
   sulphite [cytoplasm] -> sulphite [extracellular]
   Genes: SSU1

76. taurine transport
   taurine [cytoplasm] <-> taurine [extracellular]

77. thiamine transport
   H+ [extracellular] + thiamine [extracellular] -> H+ [cytoplasm] + thiamine [cytoplasm]
   Genes: THI7 or NRT1 or THI72
   Note: NOTES: MetaNetX ID curated (PR #220)

78. uracil transport
   H+ [extracellular] + uracil [extracellular] -> H+ [cytoplasm] + uracil [cytoplasm]
   Genes: FUR4

79. urea transport
   2 H+ [extracellular] + urea [extracellular] <-> 2 H+ [cytoplasm] + urea [cytoplasm]
   Genes: DUR3

80. uridine transport
   H+ [extracellular] + uridine [extracellular] -> H+ [cytoplasm] + uridine [cytoplasm]
   Genes: FUI1

81. water diffusion
   H2O [extracellular] <-> H2O [cytoplasm]
   Genes: AQY2 or AQY1

82. 2-isopropylmalate transport
   2-isopropylmalate [cytoplasm] <-> 2-isopropylmalate [extracellular]

83. 2-methyl-1-butanol transport
   2-methylbutanol [cytoplasm] <-> 2-methylbutanol [extracellular]

84. 2-methylbutanal transport
   2-methylbutanal [cytoplasm] <-> 2-methylbutanal [extracellular]

85. 2-methylpropanal transport
   isobutyraldehyde [cytoplasm] <-> isobutyraldehyde [extracellular]

86. 2-phenylethanol transport
   2-phenylethanol [extracellular] <-> 2-phenylethanol [cytoplasm]

87. 3-methyl-oxopentanoate trasport
   (S)-3-methyl-2-oxopentanoate [extracellular] <-> (S)-3-methyl-2-oxopentanoate [cytoplasm]

88. 3-methylbutanal transport
   3-methylbutanal [cytoplasm] <-> 3-methylbutanal [extracellular]
   Note: NOTES: MetaNetX ID curated (PR #220)

89. 4-aminobenzoate transport
   4-aminobenzoate [cytoplasm] <-> 4-aminobenzoate [extracellular]

90. 7,8-diaminononanoate transport
   7,8-diaminononanoate [extracellular] <-> 7,8-diaminononanoate [cytoplasm]

91. acetaldehyde transport
   acetaldehyde [extracellular] <-> acetaldehyde [cytoplasm]

92. citrate transport
   citrate [extracellular] <-> citrate [cytoplasm]

93. CO2 transport
   carbon dioxide [cytoplasm] <-> carbon dioxide [extracellular]

94. D-arabinose transport
   D-arabinose [extracellular] <-> D-arabinose [cytoplasm]
   Genes: HXT7 or HXT4

95. D-glucosamine 6-phosphate uniport
   alpha-D-glucosamine 6-phosphate [extracellular] <-> alpha-D-glucosamine 6-phosphate [cytoplasm]

96. D-sorbitol transport
   D-glucitol [extracellular] <-> D-glucitol [cytoplasm]
   Genes: HXT15 or HXT13 or HXT16 or HXT17

97. D-xylose transport
   D-xylose [extracellular] <-> D-xylose [cytoplasm]
   Genes: HXT4

98. deoxyadenosine transport
   2'-deoxyadenosine [extracellular] -> 2'-deoxyadenosine [cytoplasm]

99. deoxycytidine transport
   deoxycytidine [extracellular] -> deoxycytidine [cytoplasm]

100. deoxyguanosine transport
   2'-deoxyguanosine [extracellular] -> 2'-deoxyguanosine [cytoplasm]

101. deoxyinosine transport
   2'-deoxyinosine [extracellular] -> 2'-deoxyinosine [cytoplasm]

102. deoxyuridine transport
   2'-deoxyuridine [extracellular] -> 2'-deoxyuridine [cytoplasm]
   Genes: FUI1

103. dTTP uniport
   dTTP [extracellular] <-> dTTP [cytoplasm]

104. ethanol transport
   ethanol [cytoplasm] <-> ethanol [extracellular]

105. myristate (n-C14:0) transport
   myristate [extracellular] <-> myristate [cytoplasm]

106. formate transport
   formate [extracellular] <-> formate [cytoplasm]
   Genes: AQR1

107. formate transport
   fumarate [extracellular] <-> fumarate [cytoplasm]

108. glycoaldehyde transport
   glycolaldehyde [extracellular] <-> glycolaldehyde [cytoplasm]

109. glyoxylate transport
   glyoxylate [cytoplasm] <-> glyoxylate [extracellular]
   Genes: AQR1

110. guanosine transport
   guanosine [extracellular] -> guanosine [cytoplasm]

111. H+ diffusion
   H+ [extracellular] -> H+ [cytoplasm]

112. hexadecanoate (n-C16:0) transport
   palmitate [extracellular] <-> palmitate [cytoplasm]
   Genes: FAT1

113. hexadecenoate (n-C16:1) transport
   palmitoleate [extracellular] <-> palmitoleate [cytoplasm]
   Genes: FAT1

114. hypoxanthine transport
   hypoxanthine [extracellular] <-> hypoxanthine [cytoplasm]

115. indole-3-acetaldehyde transport
   indol-3-ylacetaldehyde [cytoplasm] <-> indol-3-ylacetaldehyde [extracellular]

116. inosine transport
   inosine [extracellular] -> inosine [cytoplasm]

117. isoamyl alcohol transport
   isoamylol [cytoplasm] <-> isoamylol [extracellular]

118. isobutyl alcohol transport
   isobutanol [cytoplasm] <-> isobutanol [extracellular]

119. L-arabinitol transport
   L-arabinitol [extracellular] <-> L-arabinitol [cytoplasm]

120. L-arabinoase transport
   L-arabinose [extracellular] <-> L-arabinose [cytoplasm]
   Genes: HXT7 or HXT4

121. L-homoserine transport
   L-homoserine [extracellular] <-> L-homoserine [cytoplasm]

122. L-malate transport
   (S)-malate [extracellular] <-> (S)-malate [cytoplasm]

123. alpha-ketoglutarate/malate transporter
   (S)-malate [extracellular] + 2-oxoglutarate [cytoplasm] <-> (S)-malate [cytoplasm] + 2-oxoglutarate [extracellular]

124. 2-oxoglutarate transport
   2-oxoglutarate [extracellular] <-> 2-oxoglutarate [cytoplasm]

125. L-sorbitol transport
   L-glucitol [extracellular] <-> L-glucitol [cytoplasm]
   Genes: HXT15 or HXT13 or HXT16 or HXT17

126. L-sorbose transport
   L-sorbose [extracellular] <-> L-sorbose [cytoplasm]
   Genes: HXT15 or HXT7 or HXT6 or HXT3 or HXT13 or HXT10 or HXT4 or HXT5 or HXT8 or HXT9 or HXT16 or HXT17 or HXT11

127. NMN transport
   NMN [extracellular] -> NMN [cytoplasm]

128. O2 transport
   oxygen [extracellular] <-> oxygen [cytoplasm]

129. octadecanoate (n-C18:0) transport
   stearate [extracellular] <-> stearate [cytoplasm]
   Genes: FAT1

130. oxaloacetate transport
   oxaloacetate [cytoplasm] <-> oxaloacetate [extracellular]

131. oxidized glutathione uniport
   glutathione disulfide [extracellular] -> glutathione disulfide [cytoplasm]
   Genes: OPT1

132. PAP uniport
   adenosine 3',5'-bismonophosphate [extracellular] <-> adenosine 3',5'-bismonophosphate [cytoplasm]

133. phenylacetaldehyde transport
   phenylacetaldehyde [cytoplasm] <-> phenylacetaldehyde [extracellular]

134. riboflavin transport
   riboflavin [extracellular] -> riboflavin [cytoplasm]
   Genes: MCH5

135. ribose transporter
   D-ribose [extracellular] -> D-ribose [cytoplasm]
   Genes: HXT7 or HXT4

136. succinate transport
   succinate [extracellular] <-> succinate [cytoplasm]

137. thymidine transport
   thymidine [extracellular] <-> thymidine [cytoplasm]

138. trehalose transporter
   H+ [cytoplasm] + trehalose [cytoplasm] <-> H+ [extracellular] + trehalose [extracellular]
   Genes: MAL11

139. tryptophol transport
   tryptophol [cytoplasm] <-> tryptophol [extracellular]

140. xanthine transport
   9H-xanthine [extracellular] <-> 9H-xanthine [cytoplasm]

141. xanthosine transport
   xanthosine [extracellular] -> xanthosine [cytoplasm]

142. xylitol transport
   xylitol [extracellular] <-> xylitol [cytoplasm]
   Genes: HXT15 or FPS1

143. 14-demethyllanosterol transport
   14-demethyllanosterol [extracellular] <-> 14-demethyllanosterol [cytoplasm]

144. ergosta-5,7,22,24(28)-tetraen-3beta-ol transport
   ergosta-5,7,22,24(28)-tetraen-3beta-ol [extracellular] <-> ergosta-5,7,22,24(28)-tetraen-3beta-ol [cytoplasm]

145. octanoate (n-C8:0) transport
   octanoate [extracellular] <-> octanoate [cytoplasm]

146. decanoate (n-C10:0) transport
   decanoate [extracellular] <-> decanoate [cytoplasm]

147. laurate (n-C12:0) transport
   laurate [extracellular] <-> laurate [cytoplasm]
   Genes: FAT1

148. butyrate (n-C4:0) transport
   butyrate [extracellular] <-> butyrate [cytoplasm]
   Genes: AQR1

149. hexanoate (n-C6:0) transport
   hexanoate [extracellular] <-> hexanoate [cytoplasm]
   Genes: AQR1

150. octadecenoate (n-C18:1) transport
   oleate [extracellular] <-> oleate [cytoplasm]
   Genes: FAT1

151. P-type cation-transporting ATPase (EC 3.6.3.3) (Cadmium resistance protein 2) (Cadmium-translocating P-type ATPase) (Cd(2+)-exporting ATPase)
   ATP [cytoplasm] + H2O [cytoplasm] + cadmium(2+) [cytoplasm] -> ADP [cytoplasm] + H+ [cytoplasm] + phosphate [cytoplasm] + cadmium(2+) [extracellular]
   Genes: PCA1
   Note: NOTES: added after new annotation (PR #142)

152. Sodium transport ATPase 5 (EC 3.6.3.7)
   ATP [cytoplasm] + H2O [cytoplasm] + sodium [cytoplasm] -> ADP [cytoplasm] + H+ [cytoplasm] + phosphate [cytoplasm] + sodium [extracellular]
   Genes: ENA5 or ENA2 or ENA1
   Note: NOTES: added after new annotation (PR #142)

153. Broad-range acid phosphatase DET1 (EC 3.1.3.-) (Decreased ergosterol transport protein 1)
   ATP [cytoplasm] + H2O [cytoplasm] + sterols [extracellular] <-> ADP [cytoplasm] + H+ [cytoplasm] + phosphate [cytoplasm] + sterols [cytoplasm]
   Genes: DET1 or YOL075C
   Note: NOTES: added after new annotation (PR #142)

154. glycerol 2-phosphate(2-) transport
   glycerol 2-phosphate(2-) [extracellular] <-> glycerol 2-phosphate(2-) [cytoplasm]
   Note: NOTES: added after the Biolog update (PR #149); bigg:GLYC2Ptex;glycerol 2-phosphate(2-)_P Source | MetaNetX ID curated (PR #220)

155. L-Threonine phosphate transport in via proton symport
   H+ [extracellular] + O-phospho-L-threonine [extracellular] <-> H+ [cytoplasm] + O-phospho-L-threonine [cytoplasm]
   Note: NOTES: added after the Biolog update (PR #149); seed:rxn11407;O-phospho-L-threonine_P Source

156. Guanosine transport via proton symport
   H+ [extracellular] + guanosine 2'-monophosphate [extracellular] <-> H+ [cytoplasm] + guanosine 2'-monophosphate [cytoplasm]
   Note: NOTES: added after the Biolog update (PR #149); guanosine 2'-monophosphate_P Source

157. Guanosine transport via proton symport(for 3'-GMP)
   H+ [extracellular] + 3'-GMP [extracellular] <-> H+ [cytoplasm] + 3'-GMP [cytoplasm]
   Note: NOTES: added after the Biolog update (PR #149); 3'-GMP_P Source

158. 2-Phosphoglycolate transport in/out via proton symport
   H+ [extracellular] + 2-phosphoglycolate [extracellular] <-> H+ [cytoplasm] + 2-phosphoglycolate [cytoplasm]
   Note: NOTES: added after the Biolog update (PR #149); seed:rxn05473;2-phosphoglycolate_P Source

159. cysteamine S-phosphate transport via proton symport
   cysteamine S-phosphate [extracellular] <-> cysteamine S-phosphate [cytoplasm]
   Note: NOTES: added after the Biolog update (PR #149); cysteamine S-phosphate_P Source

160. 2-aminobutyrate transport
   H+ [extracellular] + 2-aminobutanoate [extracellular] <-> H+ [cytoplasm] + 2-aminobutanoate [cytoplasm]
   Note: NOTES: added after the Biolog update (PR #149); 2-aminobutanoate_N Source

161. Uridine 2'-phosphate transport in via proton symport
   H+ [extracellular] + uridine 2'-phosphate [extracellular] <-> H+ [cytoplasm] + uridine 2'-phosphate [cytoplasm]
   Note: NOTES: added after the Biolog update (PR #149); seed:rxn11403;uridine 2'-phosphate_P Source

162. 3'-UMP transport in via proton symport
   H+ [extracellular] + 3'-UMP [extracellular] <-> H+ [cytoplasm] + 3'-UMP [cytoplasm]
   Note: NOTES: added after the Biolog update (PR #149); seed:rxn05480;3'-UMP_P Source

163. Gly-Met transport via proton symport
   H+ [extracellular] + Gly-Met [extracellular] <-> H+ [cytoplasm] + Gly-Met [cytoplasm]
   Genes: DAL5 or PTR2
   Note: NOTES: added after the Biolog update (PR #149); seed:rxn12552;Gly-Met_N Source

164. N-phosphocreatine transport
   H+ [extracellular] + N-phosphocreatine [extracellular] <-> H+ [cytoplasm] + N-phosphocreatine [cytoplasm]
   Note: NOTES: added after the Biolog update (PR #149); N-phosphocreatine_P Source

165. creatinine transport
   H+ [extracellular] + creatinine [extracellular] <-> H+ [cytoplasm] + creatinine [cytoplasm]
   Note: NOTES: added after the Biolog update (PR #149); N-phosphocreatine_P Source

166. L-arginine phosphate transport in/out via proton symport
   H+ [extracellular] + N(omega)-phospho-L-arginine [extracellular] <-> H+ [cytoplasm] + N(omega)-phospho-L-arginine [cytoplasm]
   Note: NOTES: added after the Biolog update (PR #149); seed:rxn05502;N(omega)-phospho-L-arginine_P Source